modelKMX_galactosidase (edkerk/pcSecYeastSpecies): Reactions with no subsystem (part 54 of 113)
Organism: an organism or community that the file does not name
17129 reactions and 738 genes.

- KLMA 20220 folding -> r 0277 rvs complex in the cytoplasm. r_0277_rvs_complex_formation, no gene assigned.
- KLMA 60445 folding -> r 0311 complex in the cytoplasm. r_0311_complex_formation, no gene assigned.
- KLMA 30341 folding -> r 0317 complex in the cytoplasm. r_0317_complex_formation, no gene assigned.
- KLMA 30671 folding -> r 0318 complex in the cytoplasm. r_0318_complex_formation, no gene assigned.
- KLMA 40026 folding -> r 0322 complex in the cytoplasm. r_0322_complex_formation, no gene assigned.
- KLMA 40163 folding -> r 0323 complex in the cytoplasm. r_0323_complex_formation, no gene assigned.
- KLMA 60006 folding -> r 0335 1 fwd complex in the cytoplasm. r_0335_1_fwd_complex_formation, no gene assigned.
- KLMA 60006 folding -> r 0335 1 rvs complex in the cytoplasm. r_0335_1_rvs_complex_formation, no gene assigned.
- KLMA 80180 folding -> r 0335 2 fwd complex in the cytoplasm. r_0335_2_fwd_complex_formation, no gene assigned.
- KLMA 80180 folding -> r 0335 2 rvs complex in the cytoplasm. r_0335_2_rvs_complex_formation, no gene assigned.
- KLMA 30577 folding -> r 0336 1 fwd complex in the cytoplasm. r_0336_1_fwd_complex_formation, no gene assigned.
- KLMA 30577 folding -> r 0336 1 rvs complex in the cytoplasm. r_0336_1_rvs_complex_formation, no gene assigned.
- KLMA 10683 folding -> r 0336 2 fwd complex in the cytoplasm. r_0336_2_fwd_complex_formation, no gene assigned.
- KLMA 10683 folding -> r 0336 2 rvs complex in the cytoplasm. r_0336_2_rvs_complex_formation, no gene assigned.
- KLMA 20619 folding -> r 0336 3 fwd complex in the cytoplasm. r_0336_3_fwd_complex_formation, no gene assigned.
- KLMA 20619 folding -> r 0336 3 rvs complex in the cytoplasm. r_0336_3_rvs_complex_formation, no gene assigned.
- KLMA 30016 folding -> r 0336 4 fwd complex in the cytoplasm. r_0336_4_fwd_complex_formation, no gene assigned.
- KLMA 30016 folding -> r 0336 4 rvs complex in the cytoplasm. r_0336_4_rvs_complex_formation, no gene assigned.
- KLMA 70183 folding -> r 0340 complex in the cytoplasm. r_0340_complex_formation, no gene assigned.
- KLMA 80412 folding -> r 0341 complex in the cytoplasm. r_0341_complex_formation, no gene assigned.
- KLMA 50161 folding -> r 0343 complex in the cytoplasm. r_0343_complex_formation, no gene assigned.
- KLMA 20619 folding -> r 0344 1 fwd complex in the cytoplasm. r_0344_1_fwd_complex_formation, no gene assigned.
- KLMA 20619 folding -> r 0344 1 rvs complex in the cytoplasm. r_0344_1_rvs_complex_formation, no gene assigned.
- KLMA 30016 folding -> r 0344 2 fwd complex in the cytoplasm. r_0344_2_fwd_complex_formation, no gene assigned.
- KLMA 30016 folding -> r 0344 2 rvs complex in the cytoplasm. r_0344_2_rvs_complex_formation, no gene assigned.
- KLMA 40102 folding -> r 0345 1 complex in the cytoplasm. r_0345_1_complex_formation, no gene assigned.
- KLMA 40220 folding -> r 0345 2 complex in the cytoplasm. r_0345_2_complex_formation, no gene assigned.
- KLMA 80306 folding -> r 0345 3 complex in the cytoplasm. r_0345_3_complex_formation, no gene assigned.
- KLMA 80339 folding -> r 0345 5 complex in the cytoplasm. r_0345_5_complex_formation, no gene assigned.
- KLMA 60425 folding -> r 0345 6 complex in the cytoplasm. r_0345_6_complex_formation, no gene assigned.
- KLMA 50217 folding -> r 0346 complex in the cytoplasm. r_0346_complex_formation, no gene assigned.
- KLMA 60451 folding -> r 0348 2 complex in the cytoplasm. r_0348_2_complex_formation, no gene assigned.
- KLMA 60413 folding -> r 0349 2 complex in the cytoplasm. r_0349_2_complex_formation, no gene assigned.
- KLMA 60415 folding -> r 0349 3 complex in the cytoplasm. r_0349_3_complex_formation, no gene assigned.
- KLMA 60413 folding -> r 0351 2 complex in the cytoplasm. r_0351_2_complex_formation, no gene assigned.
- KLMA 60415 folding -> r 0351 3 complex in the cytoplasm. r_0351_3_complex_formation, no gene assigned.
- KLMA 50492 folding -> r 0358 complex in the cytoplasm. r_0358_complex_formation, no gene assigned.
- KLMA 50022 folding -> r 0359 1 complex in the cytoplasm. r_0359_1_complex_formation, no gene assigned.
- KLMA 40231 folding -> r 0360 complex in the cytoplasm. r_0360_complex_formation, no gene assigned.
- KLMA 50492 folding -> r 0364 complex in the cytoplasm. r_0364_complex_formation, no gene assigned.
- KLMA 50022 folding -> r 0365 1 fwd complex in the cytoplasm. r_0365_1_fwd_complex_formation, no gene assigned.
- KLMA 50022 folding -> r 0365 1 rvs complex in the cytoplasm. r_0365_1_rvs_complex_formation, no gene assigned.
- KLMA 40044 folding -> r 0371 complex in the cytoplasm. r_0371_complex_formation, no gene assigned.
- KLMA 40231 folding -> r 0372 complex in the cytoplasm. r_0372_complex_formation, no gene assigned.
- KLMA 40194 folding -> r 0396 complex in the cytoplasm. r_0396_complex_formation, no gene assigned.
- KLMA 40194 folding -> r 0397 complex in the cytoplasm. r_0397_complex_formation, no gene assigned.
- KLMA 30009 folding -> r 0399 complex in the cytoplasm. r_0399_complex_formation, no gene assigned.
- KLMA 60006 folding -> r 0400 1 complex in the cytoplasm. r_0400_1_complex_formation, no gene assigned.
- KLMA 80180 folding -> r 0400 2 complex in the cytoplasm. r_0400_2_complex_formation, no gene assigned.
- KLMA 20679 folding -> r 0404 4 complex in the cytoplasm. r_0404_4_complex_formation, no gene assigned.
- KLMA 20679 folding -> r 0405 3 complex in the cytoplasm. r_0405_3_complex_formation, no gene assigned.
- KLMA 20679 folding -> r 0406 3 complex in the cytoplasm. r_0406_3_complex_formation, no gene assigned.
- KLMA 10783 folding -> r 0410 complex in the cytoplasm. r_0410_complex_formation, no gene assigned.
- KLMA 10783 folding -> r 0411 complex in the cytoplasm. r_0411_complex_formation, no gene assigned.
- KLMA 80149 folding -> r 0412 fwd complex in the cytoplasm. r_0412_fwd_complex_formation, no gene assigned.
- KLMA 80149 folding -> r 0412 rvs complex in the cytoplasm. r_0412_rvs_complex_formation, no gene assigned.
- KLMA 80149 folding -> r 0413 fwd complex in the cytoplasm. r_0413_fwd_complex_formation, no gene assigned.
- KLMA 80149 folding -> r 0413 rvs complex in the cytoplasm. r_0413_rvs_complex_formation, no gene assigned.
- KLMA 10673 folding -> r 0414 1 complex in the cytoplasm. r_0414_1_complex_formation, no gene assigned.
- KLMA 20407 folding -> r 0414 2 complex in the cytoplasm. r_0414_2_complex_formation, no gene assigned.
- KLMA 10673 folding -> r 0415 1 complex in the cytoplasm. r_0415_1_complex_formation, no gene assigned.
- KLMA 20407 folding -> r 0415 2 complex in the cytoplasm. r_0415_2_complex_formation, no gene assigned.
- KLMA 50113 folding -> r 0440 5 complex in the cytoplasm. r_0440_5_complex_formation, no gene assigned.
- KLMA 50113 folding -> r 0441 2 complex in the cytoplasm. r_0441_2_complex_formation, no gene assigned.
- KLMA 60219 folding -> r 0442 complex in the cytoplasm. r_0442_complex_formation, no gene assigned.
- KLMA 30227 folding -> r 0443 complex in the cytoplasm. r_0443_complex_formation, no gene assigned.
- KLMA 20165 folding -> r 0446 1 complex in the cytoplasm. r_0446_1_complex_formation, no gene assigned.
- KLMA 70014 folding -> r 0447 complex in the cytoplasm. r_0447_complex_formation, no gene assigned.
- KLMA 30643 folding -> r 0448 1 complex in the cytoplasm. r_0448_1_complex_formation, no gene assigned.
- KLMA 60427 folding -> r 0449 1 complex in the cytoplasm. r_0449_1_complex_formation, no gene assigned.
- KLMA 60464 folding -> r 0449 2 complex in the cytoplasm. r_0449_2_complex_formation, no gene assigned.
- KLMA 40587 folding -> r 0450 1 complex in the cytoplasm. r_0450_1_complex_formation, no gene assigned.
- KLMA 40502 folding -> r 0450 3 complex in the cytoplasm. r_0450_3_complex_formation, no gene assigned.
- KLMA 60406 folding -> r 0451 1 complex in the cytoplasm. r_0451_1_complex_formation, no gene assigned.
- KLMA 30588 folding -> r 0451 2 complex in the cytoplasm. r_0451_2_complex_formation, no gene assigned.
- KLMA 10663 folding -> r 0453 fwd complex in the cytoplasm. r_0453_fwd_complex_formation, no gene assigned.
- KLMA 10663 folding -> r 0453 rvs complex in the cytoplasm. r_0453_rvs_complex_formation, no gene assigned.
- KLMA 40571 folding -> r 0454 complex in the cytoplasm. r_0454_complex_formation, no gene assigned.
- KLMA 20110 folding -> r 0455 1 complex in the cytoplasm. r_0455_1_complex_formation, no gene assigned.
- KLMA 40556 folding -> r 0455 7 complex in the cytoplasm. r_0455_7_complex_formation, no gene assigned.
- KLMA 30071 folding -> r 0455 8 complex in the cytoplasm. r_0455_8_complex_formation, no gene assigned.
- KLMA 30042 folding -> r 0456 2 complex in the cytoplasm. r_0456_2_complex_formation, no gene assigned.
- KLMA 60219 folding -> r 0457 complex in the cytoplasm. r_0457_complex_formation, no gene assigned.
- KLMA 30227 folding -> r 0458 complex in the cytoplasm. r_0458_complex_formation, no gene assigned.
- KLMA 10818 folding -> r 0459 complex in the cytoplasm. r_0459_complex_formation, no gene assigned.
- KLMA 30070 folding -> r 0461 complex in the cytoplasm. r_0461_complex_formation, no gene assigned.
- KLMA 80061 folding -> r 0462 complex in the cytoplasm. r_0462_complex_formation, no gene assigned.
- KLMA 30042 folding -> r 0464 2 complex in the cytoplasm. r_0464_2_complex_formation, no gene assigned.
- KLMA 10505 folding -> r 0467 complex in the cytoplasm. r_0467_complex_formation, no gene assigned.
- KLMA 30075 folding -> r 0468 complex in the cytoplasm. r_0468_complex_formation, no gene assigned.
- KLMA 30643 folding -> r 0469 1 complex in the cytoplasm. r_0469_1_complex_formation, no gene assigned.
- KLMA 40081 folding -> r 0470 fwd complex in the cytoplasm. r_0470_fwd_complex_formation, no gene assigned.
- KLMA 40081 folding -> r 0470 rvs complex in the cytoplasm. r_0470_rvs_complex_formation, no gene assigned.
- KLMA 50183 folding -> r 0471 fwd complex in the cytoplasm. r_0471_fwd_complex_formation, no gene assigned.
- KLMA 50183 folding -> r 0471 rvs complex in the cytoplasm. r_0471_rvs_complex_formation, no gene assigned.
- KLMA 40502 folding -> r 0472 2 complex in the cytoplasm. r_0472_2_complex_formation, no gene assigned.
- KLMA 50610 folding -> r 0473 complex in the cytoplasm. r_0473_complex_formation, no gene assigned.
- KLMA 30643 folding -> r 0474 1 complex in the cytoplasm. r_0474_1_complex_formation, no gene assigned.
- KLMA 40587 folding -> r 0475 1 complex in the cytoplasm. r_0475_1_complex_formation, no gene assigned.
- KLMA 40502 folding -> r 0475 3 complex in the cytoplasm. r_0475_3_complex_formation, no gene assigned.
- KLMA 60406 folding -> r 0478 1 complex in the cytoplasm. r_0478_1_complex_formation, no gene assigned.
- KLMA 30588 folding -> r 0478 2 complex in the cytoplasm. r_0478_2_complex_formation, no gene assigned.
- KLMA 10747 folding -> r 0479 complex in the cytoplasm. r_0479_complex_formation, no gene assigned.
- KLMA 20165 folding -> r 0480 1 fwd complex in the cytoplasm. r_0480_1_fwd_complex_formation, no gene assigned.
- KLMA 20165 folding -> r 0480 1 rvs complex in the cytoplasm. r_0480_1_rvs_complex_formation, no gene assigned.
- KLMA 50317 folding -> r 0480 3 fwd complex in the cytoplasm. r_0480_3_fwd_complex_formation, no gene assigned.
- KLMA 50317 folding -> r 0480 3 rvs complex in the cytoplasm. r_0480_3_rvs_complex_formation, no gene assigned.
- KLMA 30705 folding -> r 0481 1 complex in the cytoplasm. r_0481_1_complex_formation, no gene assigned.
- KLMA 30405 folding -> r 0481 2 complex in the cytoplasm. r_0481_2_complex_formation, no gene assigned.
- KLMA 70249 folding -> r 0482 fwd complex in the cytoplasm. r_0482_fwd_complex_formation, no gene assigned.
- KLMA 70249 folding -> r 0482 rvs complex in the cytoplasm. r_0482_rvs_complex_formation, no gene assigned.
- KLMA 50613 folding -> r 0484 complex in the cytoplasm. r_0484_complex_formation, no gene assigned.
- KLMA 30042 folding -> r 0485 2 complex in the cytoplasm. r_0485_2_complex_formation, no gene assigned.
- KLMA 70249 folding -> r 0486 fwd complex in the cytoplasm. r_0486_fwd_complex_formation, no gene assigned.
- KLMA 70249 folding -> r 0486 rvs complex in the cytoplasm. r_0486_rvs_complex_formation, no gene assigned.
- KLMA 30643 folding -> r 0487 1 complex in the cytoplasm. r_0487_1_complex_formation, no gene assigned.
- KLMA 70249 folding -> r 0488 complex in the cytoplasm. r_0488_complex_formation, no gene assigned.
- KLMA 30643 folding -> r 0491 1 complex in the cytoplasm. r_0491_1_complex_formation, no gene assigned.
- KLMA 40502 folding -> r 0493 2 complex in the cytoplasm. r_0493_2_complex_formation, no gene assigned.
- KLMA 70249 folding -> r 0494 complex in the cytoplasm. r_0494_complex_formation, no gene assigned.
- KLMA 70249 folding -> r 0495 complex in the cytoplasm. r_0495_complex_formation, no gene assigned.
- KLMA 40512 folding -> r 0496 complex in the cytoplasm. r_0496_complex_formation, no gene assigned.
- KLMA 30705 folding -> r 0498 1 complex in the cytoplasm. r_0498_1_complex_formation, no gene assigned.
- KLMA 30405 folding -> r 0498 2 complex in the cytoplasm. r_0498_2_complex_formation, no gene assigned.
- KLMA 70249 folding -> r 0499 complex in the cytoplasm. r_0499_complex_formation, no gene assigned.
- KLMA 30643 folding -> r 0500 1 complex in the cytoplasm. r_0500_1_complex_formation, no gene assigned.
- KLMA 30042 folding -> r 0501 2 complex in the cytoplasm. r_0501_2_complex_formation, no gene assigned.
- KLMA 70249 folding -> r 0502 complex in the cytoplasm. r_0502_complex_formation, no gene assigned.
- KLMA 30042 folding -> r 0504 2 complex in the cytoplasm. r_0504_2_complex_formation, no gene assigned.
- KLMA 30697 folding -> r 0505 complex in the cytoplasm. r_0505_complex_formation, no gene assigned.
- KLMA 30697 folding -> r 0506 complex in the cytoplasm. r_0506_complex_formation, no gene assigned.
- KLMA 20598 folding -> r 0507 complex in the cytoplasm. r_0507_complex_formation, no gene assigned.
- KLMA 30697 folding -> r 0508 1 complex in the cytoplasm. r_0508_1_complex_formation, no gene assigned.
- KLMA 30650 folding -> r 0508 2 complex in the cytoplasm. r_0508_2_complex_formation, no gene assigned.
- KLMA 40587 folding -> r 0509 complex in the cytoplasm. r_0509_complex_formation, no gene assigned.
- KLMA 50283 folding -> r 0510 complex in the cytoplasm. r_0510_complex_formation, no gene assigned.
- KLMA 30075 folding -> r 0511 fwd complex in the cytoplasm. r_0511_fwd_complex_formation, no gene assigned.
- KLMA 30075 folding -> r 0511 rvs complex in the cytoplasm. r_0511_rvs_complex_formation, no gene assigned.
- KLMA 40081 folding -> r 0512 complex in the cytoplasm. r_0512_complex_formation, no gene assigned.
- KLMA 60206 folding -> r 0514 fwd complex in the cytoplasm. r_0514_fwd_complex_formation, no gene assigned.
- KLMA 60206 folding -> r 0514 rvs complex in the cytoplasm. r_0514_rvs_complex_formation, no gene assigned.
- KLMA 10663 folding -> r 0519 fwd complex in the cytoplasm. r_0519_fwd_complex_formation, no gene assigned.
- KLMA 10663 folding -> r 0519 rvs complex in the cytoplasm. r_0519_rvs_complex_formation, no gene assigned.
- KLMA 10663 folding -> r 0520 fwd complex in the cytoplasm. r_0520_fwd_complex_formation, no gene assigned.
- KLMA 10663 folding -> r 0520 rvs complex in the cytoplasm. r_0520_rvs_complex_formation, no gene assigned.
- KLMA 40365 folding -> r 0521 complex in the cytoplasm. r_0521_complex_formation, no gene assigned.
- KLMA 40365 folding -> r 0522 complex in the cytoplasm. r_0522_complex_formation, no gene assigned.
- KLMA 30643 folding -> r 0525 1 complex in the cytoplasm. r_0525_1_complex_formation, no gene assigned.
- KLMA 50229 folding -> r 0526 1 complex in the cytoplasm. r_0526_1_complex_formation, no gene assigned.
- KLMA 60464 folding -> r 0526 2 complex in the cytoplasm. r_0526_2_complex_formation, no gene assigned.
- KLMA 50229 folding -> r 0528 1 complex in the cytoplasm. r_0528_1_complex_formation, no gene assigned.
- KLMA 60464 folding -> r 0528 2 complex in the cytoplasm. r_0528_2_complex_formation, no gene assigned.
- KLMA 50229 folding -> r 0529 1 complex in the cytoplasm. r_0529_1_complex_formation, no gene assigned.
- KLMA 60464 folding -> r 0529 2 complex in the cytoplasm. r_0529_2_complex_formation, no gene assigned.
- KLMA 60286 folding + KLMA 80178 folding -> r 0533 1 complex in the cytoplasm. r_0533_1_complex_formation, no gene assigned.
- KLMA 60286 folding + KLMA 80178 folding -> r 0534 1 complex in the cytoplasm. r_0534_1_complex_formation, no gene assigned.
- KLMA 30042 folding -> r 0535 2 complex in the cytoplasm. r_0535_2_complex_formation, no gene assigned.
- KLMA 50229 folding -> r 0536 1 complex in the cytoplasm. r_0536_1_complex_formation, no gene assigned.
- KLMA 60464 folding -> r 0536 2 complex in the cytoplasm. r_0536_2_complex_formation, no gene assigned.
- KLMA 30643 folding -> r 0537 1 complex in the cytoplasm. r_0537_1_complex_formation, no gene assigned.
- KLMA 50229 folding -> r 0538 1 complex in the cytoplasm. r_0538_1_complex_formation, no gene assigned.
- KLMA 60464 folding -> r 0538 2 complex in the cytoplasm. r_0538_2_complex_formation, no gene assigned.
- KLMA 10731 folding -> r 0539 complex in the cytoplasm. r_0539_complex_formation, no gene assigned.
- KLMA 10735 folding -> r 0540 complex in the cytoplasm. r_0540_complex_formation, no gene assigned.
- KLMA 50229 folding -> r 0541 1 complex in the cytoplasm. r_0541_1_complex_formation, no gene assigned.
- KLMA 60464 folding -> r 0541 2 complex in the cytoplasm. r_0541_2_complex_formation, no gene assigned.
- KLMA 50229 folding -> r 0542 1 complex in the cytoplasm. r_0542_1_complex_formation, no gene assigned.
- KLMA 60464 folding -> r 0542 2 complex in the cytoplasm. r_0542_2_complex_formation, no gene assigned.
- KLMA 50229 folding -> r 0543 1 complex in the cytoplasm. r_0543_1_complex_formation, no gene assigned.
- KLMA 60464 folding -> r 0543 2 complex in the cytoplasm. r_0543_2_complex_formation, no gene assigned.
- KLMA 80334 folding -> r 0544 complex in the cytoplasm. r_0544_complex_formation, no gene assigned.
- KLMA 60286 folding -> r 0546 1 complex in the cytoplasm. r_0546_1_complex_formation, no gene assigned.
- KLMA 80178 folding -> r 0546 2 complex in the cytoplasm. r_0546_2_complex_formation, no gene assigned.
- KLMA 50229 folding -> r 0547 1 complex in the cytoplasm. r_0547_1_complex_formation, no gene assigned.
- KLMA 60464 folding -> r 0547 2 complex in the cytoplasm. r_0547_2_complex_formation, no gene assigned.
- KLMA 50229 folding -> r 0548 1 complex in the cytoplasm. r_0548_1_complex_formation, no gene assigned.
- KLMA 60464 folding -> r 0548 2 complex in the cytoplasm. r_0548_2_complex_formation, no gene assigned.
- KLMA 30643 folding -> r 0549 1 complex in the cytoplasm. r_0549_1_complex_formation, no gene assigned.
- KLMA 20752 folding -> r 0550 complex in the cytoplasm. r_0550_complex_formation, no gene assigned.
- KLMA 30643 folding -> r 0551 1 complex in the cytoplasm. r_0551_1_complex_formation, no gene assigned.
- KLMA 40365 folding -> r 0552 fwd complex in the cytoplasm. r_0552_fwd_complex_formation, no gene assigned.
- KLMA 40365 folding -> r 0552 rvs complex in the cytoplasm. r_0552_rvs_complex_formation, no gene assigned.
- KLMA 60464 folding -> r 0553 complex in the cytoplasm. r_0553_complex_formation, no gene assigned.
- KLMA 10832 folding -> r 0554 1 fwd complex in the cytoplasm. r_0554_1_fwd_complex_formation, no gene assigned.
- KLMA 10832 folding -> r 0554 1 rvs complex in the cytoplasm. r_0554_1_rvs_complex_formation, no gene assigned.
- KLMA 10731 folding -> r 0555 1 fwd complex in the cytoplasm. r_0555_1_fwd_complex_formation, no gene assigned.
- KLMA 10731 folding -> r 0555 1 rvs complex in the cytoplasm. r_0555_1_rvs_complex_formation, no gene assigned.
- KLMA 10587 folding -> r 0555 2 fwd complex in the cytoplasm. r_0555_2_fwd_complex_formation, no gene assigned.
- KLMA 10587 folding -> r 0555 2 rvs complex in the cytoplasm. r_0555_2_rvs_complex_formation, no gene assigned.
- KLMA 50565 folding -> r 0556 complex in the cytoplasm. r_0556_complex_formation, no gene assigned.
- KLMA 50229 folding -> r 0557 1 complex in the cytoplasm. r_0557_1_complex_formation, no gene assigned.
- KLMA 60464 folding -> r 0557 2 complex in the cytoplasm. r_0557_2_complex_formation, no gene assigned.
- KLMA 60286 folding -> r 0558 1 fwd complex in the cytoplasm. r_0558_1_fwd_complex_formation, no gene assigned.
- KLMA 60286 folding -> r 0558 1 rvs complex in the cytoplasm. r_0558_1_rvs_complex_formation, no gene assigned.
- KLMA 80178 folding -> r 0558 2 fwd complex in the cytoplasm. r_0558_2_fwd_complex_formation, no gene assigned.
- KLMA 80178 folding -> r 0558 2 rvs complex in the cytoplasm. r_0558_2_rvs_complex_formation, no gene assigned.
- KLMA 10633 folding -> r 0558 4 fwd complex in the cytoplasm. r_0558_4_fwd_complex_formation, no gene assigned.
- KLMA 10633 folding -> r 0558 4 rvs complex in the cytoplasm. r_0558_4_rvs_complex_formation, no gene assigned.
- KLMA 60077 folding + KLMA 10682 folding -> r 0559 1 complex in the cytoplasm. r_0559_1_complex_formation, no gene assigned.
- KLMA 10682 folding -> r 0559 2 complex in the cytoplasm. r_0559_2_complex_formation, no gene assigned.
- KLMA 50048 folding -> r 0563 1 complex in the cytoplasm. r_0563_1_complex_formation, no gene assigned.
- KLMA 70170 folding -> r 0563 2 complex in the cytoplasm. r_0563_2_complex_formation, no gene assigned.
- KLMA 30199 folding -> r 0563 3 complex in the cytoplasm. r_0563_3_complex_formation, no gene assigned.
- KLMA 50229 folding -> r 0564 1 complex in the cytoplasm. r_0564_1_complex_formation, no gene assigned.
- KLMA 60464 folding -> r 0564 2 complex in the cytoplasm. r_0564_2_complex_formation, no gene assigned.
- KLMA 10663 folding -> r 0566 complex in the cytoplasm. r_0566_complex_formation, no gene assigned.
- KLMA 10663 folding -> r 0567 complex in the cytoplasm. r_0567_complex_formation, no gene assigned.
- KLMA 50226 folding -> r 0568 complex in the cytoplasm. r_0568_complex_formation, no gene assigned.
- KLMA 50229 folding -> r 0570 1 complex in the cytoplasm. r_0570_1_complex_formation, no gene assigned.
- KLMA 60464 folding -> r 0570 2 complex in the cytoplasm. r_0570_2_complex_formation, no gene assigned.
- KLMA 50229 folding -> r 0571 1 complex in the cytoplasm. r_0571_1_complex_formation, no gene assigned.
- KLMA 60464 folding -> r 0571 2 complex in the cytoplasm. r_0571_2_complex_formation, no gene assigned.
- KLMA 50226 folding -> r 0572 complex in the cytoplasm. r_0572_complex_formation, no gene assigned.
- KLMA 50459 folding -> r 0573 complex in the cytoplasm. r_0573_complex_formation, no gene assigned.
- KLMA 30643 folding -> r 0575 1 complex in the cytoplasm. r_0575_1_complex_formation, no gene assigned.
- KLMA 10663 folding -> r 0576 fwd complex in the cytoplasm. r_0576_fwd_complex_formation, no gene assigned.
- KLMA 10663 folding -> r 0576 rvs complex in the cytoplasm. r_0576_rvs_complex_formation, no gene assigned.
- KLMA 50229 folding -> r 0577 1 complex in the cytoplasm. r_0577_1_complex_formation, no gene assigned.
- KLMA 60464 folding -> r 0577 2 complex in the cytoplasm. r_0577_2_complex_formation, no gene assigned.
- KLMA 50229 folding -> r 0578 1 complex in the cytoplasm. r_0578_1_complex_formation, no gene assigned.
- KLMA 60464 folding -> r 0578 2 complex in the cytoplasm. r_0578_2_complex_formation, no gene assigned.
- KLMA 50229 folding -> r 0579 1 complex in the cytoplasm. r_0579_1_complex_formation, no gene assigned.
- KLMA 60464 folding -> r 0579 2 complex in the cytoplasm. r_0579_2_complex_formation, no gene assigned.
- KLMA 50229 folding -> r 0580 1 complex in the cytoplasm. r_0580_1_complex_formation, no gene assigned.
- KLMA 60464 folding -> r 0580 2 complex in the cytoplasm. r_0580_2_complex_formation, no gene assigned.
- KLMA 70249 folding -> r 0581 complex in the cytoplasm. r_0581_complex_formation, no gene assigned.
- KLMA 50565 folding -> r 0582 complex in the cytoplasm. r_0582_complex_formation, no gene assigned.
- KLMA 50304 folding -> r 0585 complex in the cytoplasm. r_0585_complex_formation, no gene assigned.
- KLMA 20734 folding -> r 0586 1 complex in the cytoplasm. r_0586_1_complex_formation, no gene assigned.
- KLMA 50019 folding -> r 0586 2 complex in the cytoplasm. r_0586_2_complex_formation, no gene assigned.
- KLMA 50019 folding -> r 0587 complex in the cytoplasm. r_0587_complex_formation, no gene assigned.
- KLMA 70123 folding -> r 0588 complex in the cytoplasm. r_0588_complex_formation, no gene assigned.
- KLMA 70281 folding -> r 0589 1 complex in the cytoplasm. r_0589_1_complex_formation, no gene assigned.
- KLMA 60286 folding -> r 0589 2 complex in the cytoplasm. r_0589_2_complex_formation, no gene assigned.
- KLMA 80178 folding -> r 0589 3 complex in the cytoplasm. r_0589_3_complex_formation, no gene assigned.
- KLMA 20665 folding -> r 0589 4 complex in the cytoplasm. r_0589_4_complex_formation, no gene assigned.
- KLMA 30556 folding -> r 0590 complex in the cytoplasm. r_0590_complex_formation, no gene assigned.
- KLMA 20153 folding -> r 0591 1 fwd complex in the cytoplasm. r_0591_1_fwd_complex_formation, no gene assigned.
- KLMA 20153 folding -> r 0591 1 rvs complex in the cytoplasm. r_0591_1_rvs_complex_formation, no gene assigned.
- KLMA 20153 folding -> r 0592 1 fwd complex in the cytoplasm. r_0592_1_fwd_complex_formation, no gene assigned.
- KLMA 20153 folding -> r 0592 1 rvs complex in the cytoplasm. r_0592_1_rvs_complex_formation, no gene assigned.
- KLMA 20304 folding -> r 0593 fwd complex in the cytoplasm. r_0593_fwd_complex_formation, no gene assigned.
- KLMA 20304 folding -> r 0593 rvs complex in the cytoplasm. r_0593_rvs_complex_formation, no gene assigned.
- KLMA 70281 folding -> r 0594 1 complex in the cytoplasm. r_0594_1_complex_formation, no gene assigned.
- KLMA 20665 folding -> r 0594 2 complex in the cytoplasm. r_0594_2_complex_formation, no gene assigned.
- KLMA 50345 folding -> r 0595 complex in the cytoplasm. r_0595_complex_formation, no gene assigned.
- KLMA 70281 folding -> r 0596 1 complex in the cytoplasm. r_0596_1_complex_formation, no gene assigned.
- KLMA 20665 folding -> r 0596 2 complex in the cytoplasm. r_0596_2_complex_formation, no gene assigned.
- KLMA 30136 folding -> r 0599 1 complex in the cytoplasm. r_0599_1_complex_formation, no gene assigned.
- KLMA 60125 folding -> r 0599 2 complex in the cytoplasm. r_0599_2_complex_formation, no gene assigned.
- KLMA 30136 folding -> r 0600 1 complex in the cytoplasm. r_0600_1_complex_formation, no gene assigned.
- KLMA 60125 folding -> r 0600 2 complex in the cytoplasm. r_0600_2_complex_formation, no gene assigned.
- KLMA 30136 folding -> r 0601 1 complex in the cytoplasm. r_0601_1_complex_formation, no gene assigned.
- KLMA 60125 folding -> r 0601 2 complex in the cytoplasm. r_0601_2_complex_formation, no gene assigned.
- KLMA 30136 folding -> r 0602 1 complex in the cytoplasm. r_0602_1_complex_formation, no gene assigned.
- KLMA 60125 folding -> r 0602 2 complex in the cytoplasm. r_0602_2_complex_formation, no gene assigned.
- KLMA 20155 folding -> r 0603 complex in the cytoplasm. r_0603_complex_formation, no gene assigned.
- KLMA 50178 folding -> r 0605 2 fwd complex in the cytoplasm. r_0605_2_fwd_complex_formation, no gene assigned.
- KLMA 50178 folding -> r 0605 2 rvs complex in the cytoplasm. r_0605_2_rvs_complex_formation, no gene assigned.
- KLMA 40198 folding -> r 0605 3 fwd complex in the cytoplasm. r_0605_3_fwd_complex_formation, no gene assigned.
- KLMA 40198 folding -> r 0605 3 rvs complex in the cytoplasm. r_0605_3_rvs_complex_formation, no gene assigned.
- KLMA 20637 folding -> r 0609 3 fwd complex in the cytoplasm. r_0609_3_fwd_complex_formation, no gene assigned.
- KLMA 20637 folding -> r 0609 3 rvs complex in the cytoplasm. r_0609_3_rvs_complex_formation, no gene assigned.
- KLMA 20304 folding -> r 0611 complex in the cytoplasm. r_0611_complex_formation, no gene assigned.
- KLMA 40342 folding -> r 0612 complex in the cytoplasm. r_0612_complex_formation, no gene assigned.
- KLMA 60078 folding -> r 0613 complex in the cytoplasm. r_0613_complex_formation, no gene assigned.
- KLMA 10781 folding -> r 0614 1 fwd complex in the cytoplasm. r_0614_1_fwd_complex_formation, no gene assigned.
- KLMA 10781 folding -> r 0614 1 rvs complex in the cytoplasm. r_0614_1_rvs_complex_formation, no gene assigned.
- KLMA 30275 folding -> r 0614 2 fwd complex in the cytoplasm. r_0614_2_fwd_complex_formation, no gene assigned.
- KLMA 30275 folding -> r 0614 2 rvs complex in the cytoplasm. r_0614_2_rvs_complex_formation, no gene assigned.
- KLMA 20305 folding -> r 0616 2 fwd complex in the cytoplasm. r_0616_2_fwd_complex_formation, no gene assigned.
- KLMA 20305 folding -> r 0616 2 rvs complex in the cytoplasm. r_0616_2_rvs_complex_formation, no gene assigned.
- KLMA 20305 folding -> r 0617 2 fwd complex in the cytoplasm. r_0617_2_fwd_complex_formation, no gene assigned.
- KLMA 20305 folding -> r 0617 2 rvs complex in the cytoplasm. r_0617_2_rvs_complex_formation, no gene assigned.
- KLMA 20354 folding -> r 0620 1 complex in the cytoplasm. r_0620_1_complex_formation, no gene assigned.
- KLMA 80406 folding -> r 0620 2 complex in the cytoplasm. r_0620_2_complex_formation, no gene assigned.
- KLMA 20288 folding -> r 0621 complex in the cytoplasm. r_0621_complex_formation, no gene assigned.
- KLMA 30491 folding -> r 0625 complex in the cytoplasm. r_0625_complex_formation, no gene assigned.
- KLMA 30477 folding -> r 0626 complex in the cytoplasm. r_0626_complex_formation, no gene assigned.
- KLMA 20086 folding -> r 0627 complex in the cytoplasm. r_0627_complex_formation, no gene assigned.
- KLMA 50503 folding -> r 0634 complex in the cytoplasm. r_0634_complex_formation, no gene assigned.
- KLMA 20046 folding -> r 0635 complex in the cytoplasm. r_0635_complex_formation, no gene assigned.
- KLMA 10781 folding -> r 0639 1 fwd complex in the cytoplasm. r_0639_1_fwd_complex_formation, no gene assigned.
- KLMA 10781 folding -> r 0639 1 rvs complex in the cytoplasm. r_0639_1_rvs_complex_formation, no gene assigned.
- KLMA 30275 folding -> r 0639 2 fwd complex in the cytoplasm. r_0639_2_fwd_complex_formation, no gene assigned.
- KLMA 30275 folding -> r 0639 2 rvs complex in the cytoplasm. r_0639_2_rvs_complex_formation, no gene assigned.
- KLMA 40102 folding -> r 0640 1 fwd complex in the cytoplasm. r_0640_1_fwd_complex_formation, no gene assigned.
- KLMA 40102 folding -> r 0640 1 rvs complex in the cytoplasm. r_0640_1_rvs_complex_formation, no gene assigned.
- KLMA 40220 folding -> r 0640 2 fwd complex in the cytoplasm. r_0640_2_fwd_complex_formation, no gene assigned.
- KLMA 40220 folding -> r 0640 2 rvs complex in the cytoplasm. r_0640_2_rvs_complex_formation, no gene assigned.
- KLMA 80306 folding -> r 0640 3 fwd complex in the cytoplasm. r_0640_3_fwd_complex_formation, no gene assigned.
- KLMA 80306 folding -> r 0640 3 rvs complex in the cytoplasm. r_0640_3_rvs_complex_formation, no gene assigned.
- KLMA 50315 folding -> r 0640 6 fwd complex in the cytoplasm. r_0640_6_fwd_complex_formation, no gene assigned.
- KLMA 50315 folding -> r 0640 6 rvs complex in the cytoplasm. r_0640_6_rvs_complex_formation, no gene assigned.
- KLMA 40102 folding -> r 0641 1 fwd complex in the cytoplasm. r_0641_1_fwd_complex_formation, no gene assigned.
- KLMA 40102 folding -> r 0641 1 rvs complex in the cytoplasm. r_0641_1_rvs_complex_formation, no gene assigned.
- KLMA 40220 folding -> r 0641 2 fwd complex in the cytoplasm. r_0641_2_fwd_complex_formation, no gene assigned.
- KLMA 40220 folding -> r 0641 2 rvs complex in the cytoplasm. r_0641_2_rvs_complex_formation, no gene assigned.
- KLMA 80306 folding -> r 0641 3 fwd complex in the cytoplasm. r_0641_3_fwd_complex_formation, no gene assigned.
- KLMA 80306 folding -> r 0641 3 rvs complex in the cytoplasm. r_0641_3_rvs_complex_formation, no gene assigned.
- KLMA 50315 folding -> r 0641 6 fwd complex in the cytoplasm. r_0641_6_fwd_complex_formation, no gene assigned.
- KLMA 50315 folding -> r 0641 6 rvs complex in the cytoplasm. r_0641_6_rvs_complex_formation, no gene assigned.
- KLMA 30449 folding -> r 0642 complex in the cytoplasm. r_0642_complex_formation, no gene assigned.
- KLMA 80406 folding -> r 0643 1 fwd complex in the cytoplasm. r_0643_1_fwd_complex_formation, no gene assigned.
- KLMA 80406 folding -> r 0643 1 rvs complex in the cytoplasm. r_0643_1_rvs_complex_formation, no gene assigned.
- KLMA 40510 folding -> r 0643 2 fwd complex in the cytoplasm. r_0643_2_fwd_complex_formation, no gene assigned.
- KLMA 40510 folding -> r 0643 2 rvs complex in the cytoplasm. r_0643_2_rvs_complex_formation, no gene assigned.
- KLMA 30557 folding -> r 0645 complex in the cytoplasm. r_0645_complex_formation, no gene assigned.
- KLMA 30687 folding -> r 0646 complex in the cytoplasm. r_0646_complex_formation, no gene assigned.
- KLMA 80050 folding -> r 0648 complex in the cytoplasm. r_0648_complex_formation, no gene assigned.
- KLMA 20354 folding -> r 0649 1 fwd complex in the cytoplasm. r_0649_1_fwd_complex_formation, no gene assigned.
- KLMA 20354 folding -> r 0649 1 rvs complex in the cytoplasm. r_0649_1_rvs_complex_formation, no gene assigned.
- KLMA 80406 folding -> r 0649 2 fwd complex in the cytoplasm. r_0649_2_fwd_complex_formation, no gene assigned.
- KLMA 80406 folding -> r 0649 2 rvs complex in the cytoplasm. r_0649_2_rvs_complex_formation, no gene assigned.
- KLMA 20153 folding -> r 0650 1 fwd complex in the cytoplasm. r_0650_1_fwd_complex_formation, no gene assigned.
- KLMA 20153 folding -> r 0650 1 rvs complex in the cytoplasm. r_0650_1_rvs_complex_formation, no gene assigned.
- KLMA 20153 folding -> r 0651 1 fwd complex in the cytoplasm. r_0651_1_fwd_complex_formation, no gene assigned.
- KLMA 20153 folding -> r 0651 1 rvs complex in the cytoplasm. r_0651_1_rvs_complex_formation, no gene assigned.
- KLMA 10677 folding -> r 0652 2 complex in the cytoplasm. r_0652_2_complex_formation, no gene assigned.
- KLMA 50076 folding -> r 0652 3 complex in the cytoplasm. r_0652_3_complex_formation, no gene assigned.
- KLMA 80348 folding -> r 0653 complex in the cytoplasm. r_0653_complex_formation, no gene assigned.
- KLMA 10677 folding -> r 0655 complex in the cytoplasm. r_0655_complex_formation, no gene assigned.
- KLMA 40510 folding -> r 0656 complex in the cytoplasm. r_0656_complex_formation, no gene assigned.
- KLMA 30225 folding -> r 0657 complex in the cytoplasm. r_0657_complex_formation, no gene assigned.
- KLMA 80294 folding -> r 0659 1 complex in the cytoplasm. r_0659_1_complex_formation, no gene assigned.
- KLMA 50519 folding -> r 0659 2 complex in the cytoplasm. r_0659_2_complex_formation, no gene assigned.
- KLMA 40301 folding -> r 0660 fwd complex in the cytoplasm. r_0660_fwd_complex_formation, no gene assigned.
- KLMA 40301 folding -> r 0660 rvs complex in the cytoplasm. r_0660_rvs_complex_formation, no gene assigned.
- KLMA 20354 folding -> r 0661 1 complex in the cytoplasm. r_0661_1_complex_formation, no gene assigned.
- KLMA 80406 folding -> r 0661 2 complex in the cytoplasm. r_0661_2_complex_formation, no gene assigned.
- KLMA 20153 folding -> r 0662 1 fwd complex in the cytoplasm. r_0662_1_fwd_complex_formation, no gene assigned.
- KLMA 20153 folding -> r 0662 1 rvs complex in the cytoplasm. r_0662_1_rvs_complex_formation, no gene assigned.
- KLMA 20153 folding -> r 0663 1 complex in the cytoplasm. r_0663_1_complex_formation, no gene assigned.
- KLMA 80294 folding -> r 0664 1 complex in the cytoplasm. r_0664_1_complex_formation, no gene assigned.
- KLMA 50519 folding -> r 0664 2 complex in the cytoplasm. r_0664_2_complex_formation, no gene assigned.
- KLMA 40510 folding -> r 0665 complex in the cytoplasm. r_0665_complex_formation, no gene assigned.
- KLMA 40510 folding -> r 0666 complex in the cytoplasm. r_0666_complex_formation, no gene assigned.
- KLMA 80348 folding -> r 0667 complex in the cytoplasm. r_0667_complex_formation, no gene assigned.
- KLMA 50452 folding -> r 0668 fwd complex in the cytoplasm. r_0668_fwd_complex_formation, no gene assigned.
- KLMA 50452 folding -> r 0668 rvs complex in the cytoplasm. r_0668_rvs_complex_formation, no gene assigned.
- KLMA 10677 folding -> r 0669 2 complex in the cytoplasm. r_0669_2_complex_formation, no gene assigned.
- KLMA 50076 folding -> r 0669 3 complex in the cytoplasm. r_0669_3_complex_formation, no gene assigned.
- KLMA 60082 folding -> r 0672 fwd complex in the cytoplasm. r_0672_fwd_complex_formation, no gene assigned.
- KLMA 60082 folding -> r 0672 rvs complex in the cytoplasm. r_0672_rvs_complex_formation, no gene assigned.
- KLMA 10705 folding -> r 0673 fwd complex in the cytoplasm. r_0673_fwd_complex_formation, no gene assigned.
- KLMA 10705 folding -> r 0673 rvs complex in the cytoplasm. r_0673_rvs_complex_formation, no gene assigned.
- KLMA 10705 folding -> r 0674 fwd complex in the cytoplasm. r_0674_fwd_complex_formation, no gene assigned.
- KLMA 10705 folding -> r 0674 rvs complex in the cytoplasm. r_0674_rvs_complex_formation, no gene assigned.
- KLMA 10705 folding -> r 0675 fwd complex in the cytoplasm. r_0675_fwd_complex_formation, no gene assigned.
- KLMA 10705 folding -> r 0675 rvs complex in the cytoplasm. r_0675_rvs_complex_formation, no gene assigned.
- KLMA 20153 folding -> r 0676 1 fwd complex in the cytoplasm. r_0676_1_fwd_complex_formation, no gene assigned.
- KLMA 20153 folding -> r 0676 1 rvs complex in the cytoplasm. r_0676_1_rvs_complex_formation, no gene assigned.
- KLMA 20637 folding -> r 0677 2 fwd complex in the cytoplasm. r_0677_2_fwd_complex_formation, no gene assigned.
- KLMA 20637 folding -> r 0677 2 rvs complex in the cytoplasm. r_0677_2_rvs_complex_formation, no gene assigned.